Alanine and aspartate metabolism in Staphylococcus aureus M1095
Subsystem of AGORA2 Staphylococcus aureus M1095, a genome-scale metabolic model of Staphylococcus aureus M1095, version 2.01. It holds 8 reactions and 8 genes.

1. L-alanine dehydrogenase (ALAD_L), EC 1.4.1.1
   L-alanine + H2O + NAD+ => H+ + NADH + Ammonium + Pyruvate  (cytosol)
   Genes: 1158468.3.1362.peg or 1158468.3.1698.peg

2. Alanine Racemase (ALAR), EC 5.1.1.1
   L-alanine <=> D-alanine  (cytosol)
   Genes: 1158468.3.2043.peg

3. D-alanine--D-alanine ligase (EC 6.3.2.4) (ALAALA)
   2 D-alanine + ATP => ADP + D-Alanyl-D-alanine + H+ + phosphate  (cytosol)

4. Argininosuccinate Lyase (ARGSL), EC 4.3.2.1
   N(omega)-(L-Arginino)succinate <=> L-arginine + Fumarate  (cytosol)
   Genes: 1158468.3.1898_25.peg or 1158468.3.820_26.peg

5. Argininosuccinate Synthase (ARGSS), EC 6.3.4.5
   L-aspartate + ATP + L-citrulline => AMP + N(omega)-(L-Arginino)succinate + H+ + Diphosphate  (cytosol)
   Genes: 1158468.3.821_23.peg

6. Asparagine Synthase (Glutamine-Hydrolysing) (ASNS1), EC 6.3.5.4
   L-aspartate + ATP + L-glutamine + H2O => AMP + L-asparagine + L-glutamate + H+ + Diphosphate  (cytosol)

7. L-Asparagine Amidohydrolase / Cyanoamino Acid Metabolism / Nitrogen Metabolism Ec:3.5.1.1 Ec:3.5.1.38 (r0127)
   L-asparagine + H2O => L-aspartate + Ammonium  (cytosol)
   Genes: 1158468.3.1400_15.peg

8. Aspartate Transaminase (ASPTA), EC 2.6.1.1
   2-Oxoglutarate + L-aspartate <=> L-glutamate + Oxaloacetate  (cytosol)
   Genes: 1158468.3.1927.peg

Genes: 1158468.3.1362.peg, 1158468.3.1698.peg, 1158468.3.2043.peg, 1158468.3.1898_25.peg, 1158468.3.820_26.peg, 1158468.3.821_23.peg, 1158468.3.1927.peg, 1158468.3.1400_15.peg